Cardiolipin Biosynthesis CL(i-12:0/i-19:0/a-17:0/18:2(9Z,11Z))[rac] (SMP0524789)

Organism: Mus musculus
Category: Metabolite Pathway / Metabolic

Summary
Cardiolipin (CL) is an important component of the inner mitochondrial membrane where it constitutes about 20% of the total lipid composition. It is essential for the optimal function of numerous enzymes that are involved in mitochondrial energy metabolism (Wikipedia). Cardiolipin biosynthesis occurs mainly in the mitochondria, but there also exists an alternative synthesis route for CDP-diacylglycerol that takes place in the endoplasmic reticulum. This second route may supplement this pathway. All membrane-localized enzymes are coloured dark green in the image. First, dihydroxyacetone phosphate (or glycerone phosphate) from glycolysis is used by the cytosolic enzyme glycerol-3-phosphate dehydrogenase [NAD(+)] to synthesize sn-glycerol 3-phosphate. Second, the mitochondrial outer membrane enzyme glycerol-3-phosphate acyltransferase esterifies an acyl-group to the sn-1 position of sn-glycerol 3-phosphate to form 1-acyl-sn-glycerol 3-phosphate (lysophosphatidic acid or LPA). Third, the enzyme 1-acyl-sn-glycerol-3-phosphate acyltransferase converts LPA into phosphatidic acid (PA or 1,2-diacyl-sn-glycerol 3-phosphate) by esterifying an acyl-group to the sn-2 position of the glycerol backbone. PA is then transferred to the inner mitochondrial membrane to continue cardiolipin synthesis. Fourth, magnesium-dependent phosphatidate cytidylyltransferase catalyzes the conversion of PA into CDP-diacylglycerol. Fifth, CDP-diacylglycerol--glycerol-3-phosphate 3-phosphatidyltransferase synthesizes phosphatidylglycerophosphate (PGP). Sixth, phosphatidylglycerophosphatase and protein-tyrosine phosphatase dephosphorylates PGP to form phosphatidylglycerol (PG). Last, cardiolipin synthase catalyzes the synthesis of cardiolipin by transferring a phosphatidyl group from a second CDP-diacylglycerol to PG. It requires a divalent metal cation cofactor.

References
PMID 3027100, PMID 3755721, PMID 3015943, PMID 1721057, PMID 16682971, PMID 16141072